# Fatty acid biosynthesis - Pseudomonas aeruginosa M18
KEGG pathway paf00061
Organism: Pseudomonas aeruginosa M18 (Prokaryotes > Bacteria > other Gammaproteobacteria > Pseudomonas)
Projected from a reference pathway through KEGG orthologs, so not all of it need apply to this organism.
Class: Metabolism > Lipid metabolism

## Fatty acid biosynthesis, elongation (module M00083, complete in this genome)
(1) Acetyl-[acyl-carrier protein] + Malonyl-[acyl-carrier protein] => Acetoacetyl-[acp]. Acetyl-[acyl-carrier protein] + Malonyl-[acyl-carrier protein] <=> Acetoacetyl-[acp] + CO2 + Acyl-carrier protein (R04355, EC 2.3.1.179, 2.3.1.41). Catalysed by 3-oxoacyl-[acyl-carrier-protein] synthase I: PAM18_0100, fabB (PAM18_3438); 3-oxoacyl-[acyl-carrier-protein] synthase II: fabF1 (PAM18_1996), fabF2 (PAM18_3535).
(2) Acetoacetyl-[acp] <=> (3R)-3-Hydroxybutanoyl-[acyl-carrier protein]. (3R)-3-Hydroxybutanoyl-[acyl-carrier protein] + NADP+ <=> Acetoacetyl-[acp] + NADPH + H+ (R04533, EC 1.1.1.100). Catalysed by 3-oxoacyl-[acyl-carrier protein] reductase: fabG (PAM18_0182), PAM18_0851, fabG (PAM18_1994), PAM18_3661, fabG (PAM18_4480), fabG (PAM18_4895), PAM18_5646.
(3) (3R)-3-Hydroxybutanoyl-[acyl-carrier protein] <=> But-2-enoyl-[acyl-carrier protein]. (3R)-3-Hydroxybutanoyl-[acyl-carrier protein] <=> But-2-enoyl-[acyl-carrier protein] + H2O (R04428, EC 4.2.1.59). Catalysed by 3-hydroxyacyl-[acyl-carrier protein] dehydratase / trans-2-decenoyl-[acyl-carrier protein] isomerase: fabA (PAM18_3437); 3-hydroxyacyl-[acyl-carrier-protein] dehydratase: fabZ (PAM18_1301).
(4) But-2-enoyl-[acyl-carrier protein] <=> Butyryl-[acp]. Butyryl-[acp] + NAD+ <=> But-2-enoyl-[acyl-carrier protein] + NADH + H+ (R04429, EC 1.3.1.9). Catalysed by enoyl-[acyl-carrier protein] reductase I: fabI (PAM18_3238); enoyl-[acyl-carrier protein] reductase / trans-2-enoyl-CoA reductase (NAD+): PAM18_2011. Alternatively: Butyryl-[acp] + NADP+ <=> But-2-enoyl-[acyl-carrier protein] + NADPH + H+ (R04430, EC 1.3.1.10). Catalysed by enoyl-[acyl-carrier protein] reductase I: fabI.
(5) Butyryl-[acp] + Malonyl-[acyl-carrier protein] => 3-Oxohexanoyl-[acp]. Butyryl-[acp] + Malonyl-[acyl-carrier protein] <=> 3-Oxohexanoyl-[acp] + CO2 + Acyl-carrier protein (R04952, EC 2.3.1.179, 2.3.1.41). Catalysed by 3-oxoacyl-[acyl-carrier-protein] synthase I: PAM18_0100, fabB; 3-oxoacyl-[acyl-carrier-protein] synthase II: fabF1, fabF2.
(6) 3-Oxohexanoyl-[acp] <=> (3R)-3-Hydroxyhexanoyl-[acyl-carrier protein]. (3R)-3-Hydroxyhexanoyl-[acyl-carrier protein] + NADP+ <=> 3-Oxohexanoyl-[acp] + NADPH + H+ (R04953, EC 1.1.1.100). Catalysed by 3-oxoacyl-[acyl-carrier protein] reductase: fabG, PAM18_0851, PAM18_3661, PAM18_5646.
(7) (3R)-3-Hydroxyhexanoyl-[acyl-carrier protein] <=> trans-Hex-2-enoyl-[acp]. (3R)-3-Hydroxyhexanoyl-[acyl-carrier protein] <=> trans-Hex-2-enoyl-[acp] + H2O (R04954, EC 4.2.1.59). Catalysed by 3-hydroxyacyl-[acyl-carrier protein] dehydratase / trans-2-decenoyl-[acyl-carrier protein] isomerase: fabA; 3-hydroxyacyl-[acyl-carrier-protein] dehydratase: fabZ.
(8) trans-Hex-2-enoyl-[acp] <=> Hexanoyl-[acp]. Hexanoyl-[acp] + NAD+ <=> trans-Hex-2-enoyl-[acp] + NADH + H+ (R04955, EC 1.3.1.9). Catalysed by enoyl-[acyl-carrier protein] reductase I: fabI; enoyl-[acyl-carrier protein] reductase / trans-2-enoyl-CoA reductase (NAD+): PAM18_2011. Alternatively: Hexanoyl-[acp] + NADP+ <=> trans-Hex-2-enoyl-[acp] + NADPH + H+ (R04956, EC 1.3.1.10). Catalysed by enoyl-[acyl-carrier protein] reductase I: fabI.
(9) Hexanoyl-[acp] + Malonyl-[acyl-carrier protein] => 3-Oxooctanoyl-[acp]. Hexanoyl-[acp] + Malonyl-[acyl-carrier protein] <=> 3-Oxooctanoyl-[acp] + CO2 + Acyl-carrier protein (R04957, EC 2.3.1.179, 2.3.1.41). Catalysed by 3-oxoacyl-[acyl-carrier-protein] synthase I: PAM18_0100, fabB; 3-oxoacyl-[acyl-carrier-protein] synthase II: fabF1, fabF2.
(10) 3-Oxooctanoyl-[acp] <=> (3R)-3-Hydroxyoctanoyl-[acyl-carrier protein]. (3R)-3-Hydroxyoctanoyl-[acyl-carrier protein] + NADP+ <=> 3-Oxooctanoyl-[acp] + NADPH + H+ (R04536, EC 1.1.1.100). Catalysed by 3-oxoacyl-[acyl-carrier protein] reductase: fabG, PAM18_0851, PAM18_3661, PAM18_5646.
(11) (3R)-3-Hydroxyoctanoyl-[acyl-carrier protein] <=> trans-Oct-2-enoyl-[acp]. (3R)-3-Hydroxyoctanoyl-[acyl-carrier protein] <=> trans-Oct-2-enoyl-[acp] + H2O (R04537, EC 4.2.1.59). Catalysed by 3-hydroxyacyl-[acyl-carrier protein] dehydratase / trans-2-decenoyl-[acyl-carrier protein] isomerase: fabA; 3-hydroxyacyl-[acyl-carrier-protein] dehydratase: fabZ.
(12) trans-Oct-2-enoyl-[acp] <=> Octanoyl-[acp]. Octanoyl-[acp] + NAD+ <=> trans-Oct-2-enoyl-[acp] + NADH + H+ (R04958, EC 1.3.1.9). Catalysed by enoyl-[acyl-carrier protein] reductase I: fabI; enoyl-[acyl-carrier protein] reductase / trans-2-enoyl-CoA reductase (NAD+): PAM18_2011. Alternatively: Octanoyl-[acp] + NADP+ <=> trans-Oct-2-enoyl-[acp] + NADPH + H+ (R04959, EC 1.3.1.10). Catalysed by enoyl-[acyl-carrier protein] reductase I: fabI.
(13) Octanoyl-[acp] + Malonyl-[acyl-carrier protein] => 3-Oxodecanoyl-[acp]. Octanoyl-[acp] + Malonyl-[acyl-carrier protein] <=> 3-Oxodecanoyl-[acp] + CO2 + Acyl-carrier protein (R04960, EC 2.3.1.179, 2.3.1.41). Catalysed by 3-oxoacyl-[acyl-carrier-protein] synthase I: PAM18_0100, fabB; 3-oxoacyl-[acyl-carrier-protein] synthase II: fabF1, fabF2.
(14) 3-Oxodecanoyl-[acp] <=> (3R)-3-Hydroxydecanoyl-[acyl-carrier protein]. (3R)-3-Hydroxydecanoyl-[acyl-carrier protein] + NADP+ <=> 3-Oxodecanoyl-[acp] + NADPH (R04534, EC 1.1.1.100). Catalysed by 3-oxoacyl-[acyl-carrier protein] reductase: fabG, PAM18_0851, PAM18_3661, PAM18_5646.
(15) (3R)-3-Hydroxydecanoyl-[acyl-carrier protein] <=> trans-Dec-2-enoyl-[acp]. (3R)-3-Hydroxydecanoyl-[acyl-carrier protein] <=> trans-Dec-2-enoyl-[acp] + H2O (R04535, EC 4.2.1.59). Catalysed by 3-hydroxyacyl-[acyl-carrier protein] dehydratase / trans-2-decenoyl-[acyl-carrier protein] isomerase: fabA; 3-hydroxyacyl-[acyl-carrier-protein] dehydratase: fabZ.
(16) trans-Dec-2-enoyl-[acp] <=> Decanoyl-[acp]. Decanoyl-[acp] + NAD+ <=> trans-Dec-2-enoyl-[acp] + NADH + H+ (R04961, EC 1.3.1.9). Catalysed by enoyl-[acyl-carrier protein] reductase I: fabI; enoyl-[acyl-carrier protein] reductase / trans-2-enoyl-CoA reductase (NAD+): PAM18_2011. Alternatively: Decanoyl-[acp] + NADP+ <=> trans-Dec-2-enoyl-[acp] + NADPH + H+ (R04962, EC 1.3.1.10). Catalysed by enoyl-[acyl-carrier protein] reductase I: fabI.
(17) Decanoyl-[acp] + Malonyl-[acyl-carrier protein] => 3-Oxododecanoyl-[acp]. Decanoyl-[acp] + Malonyl-[acyl-carrier protein] <=> 3-Oxododecanoyl-[acp] + CO2 + Acyl-carrier protein (R04963, EC 2.3.1.179, 2.3.1.41). Catalysed by 3-oxoacyl-[acyl-carrier-protein] synthase I: PAM18_0100, fabB; 3-oxoacyl-[acyl-carrier-protein] synthase II: fabF1, fabF2.
(18) 3-Oxododecanoyl-[acp] <=> (3R)-3-Hydroxydodecanoyl-[acyl-carrier protein]. (3R)-3-Hydroxydodecanoyl-[acyl-carrier protein] + NADP+ <=> 3-Oxododecanoyl-[acp] + NADPH + H+ (R04964, EC 1.1.1.100). Catalysed by 3-oxoacyl-[acyl-carrier protein] reductase: fabG, PAM18_0851, PAM18_3661, PAM18_5646.
(19) (3R)-3-Hydroxydodecanoyl-[acyl-carrier protein] <=> trans-Dodec-2-enoyl-[acp]. (3R)-3-Hydroxydodecanoyl-[acyl-carrier protein] <=> trans-Dodec-2-enoyl-[acp] + H2O (R04965, EC 4.2.1.59). Catalysed by 3-hydroxyacyl-[acyl-carrier protein] dehydratase / trans-2-decenoyl-[acyl-carrier protein] isomerase: fabA; 3-hydroxyacyl-[acyl-carrier-protein] dehydratase: fabZ.
(20) trans-Dodec-2-enoyl-[acp] <=> Dodecanoyl-[acyl-carrier protein]. Dodecanoyl-[acyl-carrier protein] + NAD+ <=> trans-Dodec-2-enoyl-[acp] + NADH + H+ (R04724, EC 1.3.1.9). Catalysed by enoyl-[acyl-carrier protein] reductase I: fabI; enoyl-[acyl-carrier protein] reductase / trans-2-enoyl-CoA reductase (NAD+): PAM18_2011. Alternatively: Dodecanoyl-[acyl-carrier protein] + NADP+ <=> trans-Dodec-2-enoyl-[acp] + NADPH + H+ (R04725, EC 1.3.1.10). Catalysed by enoyl-[acyl-carrier protein] reductase I: fabI.
(21) Dodecanoyl-[acyl-carrier protein] + Malonyl-[acyl-carrier protein] => 3-Oxotetradecanoyl-[acp]. Dodecanoyl-[acyl-carrier protein] + Malonyl-[acyl-carrier protein] <=> 3-Oxotetradecanoyl-[acp] + CO2 + Acyl-carrier protein (R04726, EC 2.3.1.179, 2.3.1.41). Catalysed by 3-oxoacyl-[acyl-carrier-protein] synthase I: PAM18_0100, fabB; 3-oxoacyl-[acyl-carrier-protein] synthase II: fabF1, fabF2.
(22) 3-Oxotetradecanoyl-[acp] <=> (3R)-3-Hydroxytetradecanoyl-[acyl-carrier protein]. (3R)-3-Hydroxytetradecanoyl-[acyl-carrier protein] + NADP+ <=> 3-Oxotetradecanoyl-[acp] + NADPH + H+ (R04566, EC 1.1.1.100). Catalysed by 3-oxoacyl-[acyl-carrier protein] reductase: fabG, PAM18_0851, PAM18_3661, PAM18_5646.
(23) (3R)-3-Hydroxytetradecanoyl-[acyl-carrier protein] <=> trans-Tetradec-2-enoyl-[acp]. (3R)-3-Hydroxytetradecanoyl-[acyl-carrier protein] <=> trans-Tetradec-2-enoyl-[acp] + H2O (R04568, EC 4.2.1.59). Catalysed by 3-hydroxyacyl-[acyl-carrier protein] dehydratase / trans-2-decenoyl-[acyl-carrier protein] isomerase: fabA; 3-hydroxyacyl-[acyl-carrier-protein] dehydratase: fabZ.
(24) trans-Tetradec-2-enoyl-[acp] <=> Tetradecanoyl-[acp]. Tetradecanoyl-[acp] + NAD+ <=> trans-Tetradec-2-enoyl-[acp] + NADH + H+ (R04966, EC 1.3.1.9). Catalysed by enoyl-[acyl-carrier protein] reductase I: fabI; enoyl-[acyl-carrier protein] reductase / trans-2-enoyl-CoA reductase (NAD+): PAM18_2011. Alternatively: Tetradecanoyl-[acp] + NADP+ <=> trans-Tetradec-2-enoyl-[acp] + NADPH + H+ (R04967, EC 1.3.1.10). Catalysed by enoyl-[acyl-carrier protein] reductase I: fabI.
(25) Tetradecanoyl-[acp] + Malonyl-[acyl-carrier protein] => 3-Oxohexadecanoyl-[acp]. Tetradecanoyl-[acp] + Malonyl-[acyl-carrier protein] <=> 3-Oxohexadecanoyl-[acp] + CO2 + Acyl-carrier protein (R04968, EC 2.3.1.179, 2.3.1.41). Catalysed by 3-oxoacyl-[acyl-carrier-protein] synthase I: PAM18_0100, fabB; 3-oxoacyl-[acyl-carrier-protein] synthase II: fabF1, fabF2.
(26) 3-Oxohexadecanoyl-[acp] <=> (3R)-3-Hydroxypalmitoyl-[acyl-carrier protein]. (3R)-3-Hydroxypalmitoyl-[acyl-carrier protein] + NADP+ <=> 3-Oxohexadecanoyl-[acp] + NADPH + H+ (R04543, EC 1.1.1.100). Catalysed by 3-oxoacyl-[acyl-carrier protein] reductase: fabG, PAM18_0851, PAM18_3661, PAM18_5646.
(27) (3R)-3-Hydroxypalmitoyl-[acyl-carrier protein] <=> trans-Hexadec-2-enoyl-[acp]. (3R)-3-Hydroxypalmitoyl-[acyl-carrier protein] <=> trans-Hexadec-2-enoyl-[acp] + H2O (R04544, EC 4.2.1.59). Catalysed by 3-hydroxyacyl-[acyl-carrier protein] dehydratase / trans-2-decenoyl-[acyl-carrier protein] isomerase: fabA; 3-hydroxyacyl-[acyl-carrier-protein] dehydratase: fabZ.
(28) trans-Hexadec-2-enoyl-[acp] <=> Hexadecanoyl-[acp]. Hexadecanoyl-[acp] + NAD+ <=> trans-Hexadec-2-enoyl-[acp] + NADH + H+ (R04969, EC 1.3.1.9). Catalysed by enoyl-[acyl-carrier protein] reductase I: fabI; enoyl-[acyl-carrier protein] reductase / trans-2-enoyl-CoA reductase (NAD+): PAM18_2011. Alternatively: Hexadecanoyl-[acp] + NADP+ <=> trans-Hexadec-2-enoyl-[acp] + NADPH + H+ (R04970, EC 1.3.1.10). Catalysed by enoyl-[acyl-carrier protein] reductase I: fabI.

## Fatty acid biosynthesis, initiation (module M00082, complete in this genome)
(1) Acetyl-CoA <=> Malonyl-CoA. ATP + Acetyl-CoA + HCO3- <=> ADP + Orthophosphate + Malonyl-CoA (R00742, EC 6.4.1.2). Catalysed by acetyl-CoA carboxylase, biotin carboxylase subunit: PAM18_0493, accC (PAM18_4959); acetyl-CoA carboxylase carboxyl transferase subunit alpha: accA (PAM18_1307); acetyl-CoA carboxylase carboxyl transferase subunit beta: accD (PAM18_1851); acetyl-CoA carboxylase biotin carboxyl carrier protein: PAM18_0492, accB (PAM18_4958).
(2) Malonyl-CoA => Malonyl-[acyl-carrier protein]. Malonyl-CoA + Acyl-carrier protein <=> CoA + Malonyl-[acyl-carrier protein] (R01626, EC 2.3.1.39). Catalysed by [acyl-carrier-protein] S-malonyltransferase: fabD (PAM18_1993).
(3) From the substrate of step 1: Acetyl-CoA => Acetyl-[acyl-carrier protein]. Reaction R01624. No gene is listed for this step.
(4) Acetyl-[acyl-carrier protein] + Malonyl-[acyl-carrier protein] => Acetoacetyl-[acp]. Reaction R04355 (PAM18_0100, fabB, fabF1, fabF2), as in step 1 of module M00083.
Alternative to steps 3-4: Acetyl-CoA + Malonyl-[acyl-carrier protein] => Acetoacetyl-[acp]. Acetyl-CoA + Malonyl-[acyl-carrier protein] <=> Acetoacetyl-[acp] + CoA + CO2 (R10707, EC 2.3.1.180). Catalysed by 3-oxoacyl-[acyl-carrier-protein] synthase III: fabH2 (PAM18_1632), PAM18_3954; acetoacetyl-[acyl-carrier protein] synthase: PAM18_5291.

## Further reactions
Hexadecanoic acid => Palmitoyl-CoA. ATP + Hexadecanoic acid + CoA <=> AMP + Palmitoyl-CoA + Diphosphate (R01280, EC 6.2.1.3). Catalysed by long-chain-fatty-acid---CoA ligase: fadD2 (PAM18_1668), fadD1 (PAM18_1669), PAM18_3430.
Acyl-[acyl-carrier protein] + Malonyl-[acyl-carrier protein] => 3-Oxoacyl-[acyl-carrier protein]. Acyl-[acyl-carrier protein] + Malonyl-[acyl-carrier protein] <=> 3-Oxoacyl-[acyl-carrier protein] + CO2 + Acyl-carrier protein (R02768, EC 2.3.1.179, 2.3.1.41). Catalysed by 3-oxoacyl-[acyl-carrier-protein] synthase I: PAM18_0100, fabB; 3-oxoacyl-[acyl-carrier-protein] synthase II: fabF1, fabF2.
3-Oxoacyl-[acyl-carrier protein] <=> (3R)-3-Hydroxyacyl-[acyl-carrier protein]. (3R)-3-Hydroxyacyl-[acyl-carrier protein] + NADP+ <=> 3-Oxoacyl-[acyl-carrier protein] + NADPH + H+ (R02767, EC 1.1.1.100). Catalysed by 3-oxoacyl-[acyl-carrier protein] reductase: fabG, PAM18_0851, PAM18_3661, PAM18_5646.
(3R)-3-Hydroxyacyl-[acyl-carrier protein] <=> trans-2,3-Dehydroacyl-[acyl-carrier protein]. (3R)-3-Hydroxyacyl-[acyl-carrier protein] <=> trans-2,3-Dehydroacyl-[acyl-carrier protein] + H2O (R10208, EC 4.2.1.59). Catalysed by 3-hydroxyacyl-[acyl-carrier protein] dehydratase / trans-2-decenoyl-[acyl-carrier protein] isomerase: fabA; 3-hydroxyacyl-[acyl-carrier-protein] dehydratase: fabZ.
trans-2,3-Dehydroacyl-[acyl-carrier protein] <=> Acyl-[acyl-carrier protein]. Acyl-[acyl-carrier protein] + NAD+ <=> trans-2,3-Dehydroacyl-[acyl-carrier protein] + NADH + H+ (R01403, EC 1.3.1.9). Catalysed by enoyl-[acyl-carrier protein] reductase I: fabI; enoyl-[acyl-carrier protein] reductase / trans-2-enoyl-CoA reductase (NAD+): PAM18_2011.
trans-2,3-Dehydroacyl-[acyl-carrier protein] <=> Acyl-[acyl-carrier protein]. Acyl-[acyl-carrier protein] + NADP+ <=> trans-2,3-Dehydroacyl-[acyl-carrier protein] + NADPH + H+ (R01404, EC 1.3.1.10). Catalysed by enoyl-[acyl-carrier protein] reductase I: fabI.
Hexadecanoyl-[acp] + Malonyl-[acyl-carrier protein] => 3-Oxostearoyl-[acp]. Hexadecanoyl-[acp] + Malonyl-[acyl-carrier protein] <=> 3-Oxostearoyl-[acp] + Acyl-carrier protein + CO2 (R07762, EC 2.3.1.179, 2.3.1.41). Catalysed by 3-oxoacyl-[acyl-carrier-protein] synthase I: PAM18_0100, fabB; 3-oxoacyl-[acyl-carrier-protein] synthase II: fabF1, fabF2.
3-Oxostearoyl-[acp] <=> (3R)-3-Hydroxyoctadecanoyl-[acyl-carrier protein]. 3-Oxostearoyl-[acp] + NADPH + H+ <=> (3R)-3-Hydroxyoctadecanoyl-[acyl-carrier protein] + NADP+ (R07763, EC 1.1.1.100). Catalysed by 3-oxoacyl-[acyl-carrier protein] reductase: fabG, PAM18_0851, PAM18_3661, PAM18_5646.
(3R)-3-Hydroxyoctadecanoyl-[acyl-carrier protein] <=> (2E)-Octadecenoyl-[acp]. (3R)-3-Hydroxyoctadecanoyl-[acyl-carrier protein] <=> (2E)-Octadecenoyl-[acp] + H2O (R07764, EC 2.3.1.-, 4.2.1.-). Catalysed by 3-hydroxyacyl-[acyl-carrier-protein] dehydratase: fabZ.
(2E)-Octadecenoyl-[acp] <=> Octadecanoyl-[acyl-carrier protein]. (2E)-Octadecenoyl-[acp] + NADH + H+ <=> Octadecanoyl-[acyl-carrier protein] + NAD+ (R07765, EC 1.3.1.9). Catalysed by enoyl-[acyl-carrier protein] reductase I: fabI.
trans-Dec-2-enoyl-[acp] <=> cis-Dec-3-enoyl-[acp] (R07639, EC 5.3.3.14). Catalysed by 3-hydroxyacyl-[acyl-carrier protein] dehydratase / trans-2-decenoyl-[acyl-carrier protein] isomerase: fabA.
Long-chain fatty acid => Long-chain acyl-CoA. ATP + Long-chain fatty acid + CoA <=> AMP + Diphosphate + Long-chain acyl-CoA (R00390, EC 6.2.1.3). Catalysed by long-chain-fatty-acid---CoA ligase: fadD2, fadD1, PAM18_3430.

## Other genes on the map
PAM18_1631: putative acyl carrier protein [K02078]
acpP (PAM18_1995): acyl carrier protein [K02078]
PAM18_3172: putative acyl carrier protein [K02078]

## Modules complete in this genome
beta-Oxidation, acyl-CoA synthesis (M00086)
Fatty acid biosynthesis, initiation (M00082)
Fatty acid biosynthesis, elongation (M00083)
